Benzoate degradation in Sulfurihydrogenibium azorense (strain Az-Fu1 / DSM 15241 / OCM 825)
Subsystem of Path2Models BMID000000140214, a genome-scale metabolic model of Sulfurihydrogenibium azorense (strain Az-Fu1 / DSM 15241 / OCM 825). It holds 4 reactions and 3 genes.
The model assigns no subsystems; reactions are grouped by the KEGG pathway of their KEGG reaction, so a group may be only a fragment of its pathway. Arrows are two-way because the pipeline did not curate directions.

1. R03966, EC 5.3.2.-, 5.3.2.6
   (3E)-2-oxohex-3-enedioate <-> (3E)-2-oxohex-3-enedioate  (intracellular)
   Genes: SULAZ_0206

2. 4-Oxalocrotonate carboxy-lyase, EC 4.1.1.77
   H(+) + (3E)-2-oxohex-3-enedioate <-> CO(2) + 2-Hydroxy-2,4-pentadienoate  (intracellular)

3. 2-Hydroxymuconate semialdehyde:NAD+ 6-oxidoreductase, EC 1.2.1.-, 1.2.1.32, 1.2.1.85
   2-Hydroxymuconate semialdehyde + H2O + NAD(+) <-> H(+) + NADH(2-) + (3E)-2-oxohex-3-enedioate  (intracellular)
   Genes: MetaCyc_GHRE_27_MONOMER

4. acetaldehyde:NAD+ oxidoreductase (CoA-acetylating), EC 1.2.1.10
   H(+) + NADH(2-) + acetyl-CoA(4-) <-> CoA + acetaldehyde + NAD(+)  (intracellular)
   Genes: MetaCyc_GHRE_1262_MONOMER